pcSecKmarx (edkerk/pcSecYeastSpecies): Reactions with no subsystem (part 106 of 112)
Organism: an organism or community that the file does not name
17112 reactions and 738 genes.

- 593 ATP + 1186 H2O + 593 GTP + 9 Val-tRNA(Val) + 15 Ile-tRNA(Ile) + 24 Leu-tRNA(Leu) + 5 Trp-tRNA(Trp) + 6 Met-tRNA(Met) + 5 Cys-tRNA(Cys) + 3 His-tRNA(His) + 5 Tyr-tRNA(Tyr) + 15 Ala-tRNA(Ala) + 8 Asn-tRNA(Asn) + 16 Gln-tRNA(Gln) + 18 Gly-tRNA(Gly) + 36 Lys-tRNA(Lys) + 14 Phe-tRNA(Phe) + 14 Pro-tRNA(Pro) + 24 Ser-tRNA(Ser) + 15 Thr-tRNA(Thr) + 17 Asp-tRNA(Asp) + 5 s_0428 + 42 s_0748 -> 1186 H+ + 593 ADP + 1186 phosphate + 593 GDP + 9 tRNA(Val), cytoplasmic + 15 tRNA(Ile), cytoplasmic + 24 tRNA(Leu), cytoplasmic + 5 tRNA(Trp), cytoplasmic + 6 tRNA(Met), cytoplasmic + 5 tRNA(Cys), cytoplasmic + 3 tRNA(His), cytoplasmic + 5 tRNA(Tyr), cytoplasmic + 15 tRNA(Ala), cytoplasmic + 8 tRNA(Asn), cytoplasmic + 16 tRNA(Gln), cytoplasmic + 18 tRNA(Gly), cytoplasmic + 36 tRNA(Lys), cytoplasmic + 14 tRNA(Phe), cytoplasmic + 14 tRNA(Pro), cytoplasmic + 24 tRNA(Ser), cytoplasmic + 15 tRNA(Thr), cytoplasmic + 17 tRNA(Asp), cytoplasmic + 5 s_1583 + 42 s_1591 + KLMA 10631 peptide in the cytoplasm. r_KLMA_10631_peptide_translation, no gene assigned.
- 527 ATP + 1054 H2O + 527 GTP + 14 Val-tRNA(Val) + 17 Ile-tRNA(Ile) + 24 Leu-tRNA(Leu) + 3 Trp-tRNA(Trp) + 6 Met-tRNA(Met) + 7 Cys-tRNA(Cys) + 9 His-tRNA(His) + 14 Tyr-tRNA(Tyr) + 14 Ala-tRNA(Ala) + 4 Asn-tRNA(Asn) + 15 Gln-tRNA(Gln) + 18 Gly-tRNA(Gly) + 18 Lys-tRNA(Lys) + 12 Phe-tRNA(Phe) + 11 Pro-tRNA(Pro) + 14 Ser-tRNA(Ser) + 11 Thr-tRNA(Thr) + 21 Asp-tRNA(Asp) + 13 s_0428 + 18 s_0748 -> 1054 H+ + 527 ADP + 1054 phosphate + 527 GDP + 14 tRNA(Val), cytoplasmic + 17 tRNA(Ile), cytoplasmic + 24 tRNA(Leu), cytoplasmic + 3 tRNA(Trp), cytoplasmic + 6 tRNA(Met), cytoplasmic + 7 tRNA(Cys), cytoplasmic + 9 tRNA(His), cytoplasmic + 14 tRNA(Tyr), cytoplasmic + 14 tRNA(Ala), cytoplasmic + 4 tRNA(Asn), cytoplasmic + 15 tRNA(Gln), cytoplasmic + 18 tRNA(Gly), cytoplasmic + 18 tRNA(Lys), cytoplasmic + 12 tRNA(Phe), cytoplasmic + 11 tRNA(Pro), cytoplasmic + 14 tRNA(Ser), cytoplasmic + 11 tRNA(Thr), cytoplasmic + 21 tRNA(Asp), cytoplasmic + 13 s_1583 + 18 s_1591 + KLMA 10694 peptide in the cytoplasm. r_KLMA_10694_peptide_translation, no gene assigned.
- 289 ATP + 578 H2O + 289 GTP + 14 Val-tRNA(Val) + 8 Ile-tRNA(Ile) + 11 Leu-tRNA(Leu) + 2 Met-tRNA(Met) + 3 His-tRNA(His) + 6 Tyr-tRNA(Tyr) + 12 Ala-tRNA(Ala) + 3 Asn-tRNA(Asn) + 7 Gln-tRNA(Gln) + 12 Gly-tRNA(Gly) + 17 Lys-tRNA(Lys) + 6 Phe-tRNA(Phe) + 6 Pro-tRNA(Pro) + 10 Ser-tRNA(Ser) + 7 Thr-tRNA(Thr) + 5 Asp-tRNA(Asp) + 10 s_0428 + 5 s_0748 -> 578 H+ + 289 ADP + 578 phosphate + 289 GDP + 14 tRNA(Val), cytoplasmic + 8 tRNA(Ile), cytoplasmic + 11 tRNA(Leu), cytoplasmic + 2 tRNA(Met), cytoplasmic + 3 tRNA(His), cytoplasmic + 6 tRNA(Tyr), cytoplasmic + 12 tRNA(Ala), cytoplasmic + 3 tRNA(Asn), cytoplasmic + 7 tRNA(Gln), cytoplasmic + 12 tRNA(Gly), cytoplasmic + 17 tRNA(Lys), cytoplasmic + 6 tRNA(Phe), cytoplasmic + 6 tRNA(Pro), cytoplasmic + 10 tRNA(Ser), cytoplasmic + 7 tRNA(Thr), cytoplasmic + 5 tRNA(Asp), cytoplasmic + 10 s_1583 + 5 s_1591 + KLMA 10700 peptide in the cytoplasm. r_KLMA_10700_peptide_translation, no gene assigned.
- 401 ATP + 802 H2O + 401 GTP + 14 Val-tRNA(Val) + 11 Ile-tRNA(Ile) + 12 Leu-tRNA(Leu) + Trp-tRNA(Trp) + 3 Met-tRNA(Met) + 5 His-tRNA(His) + 5 Tyr-tRNA(Tyr) + 29 Ala-tRNA(Ala) + 7 Asn-tRNA(Asn) + 8 Gln-tRNA(Gln) + 8 Gly-tRNA(Gly) + 22 Lys-tRNA(Lys) + 5 Phe-tRNA(Phe) + 9 Pro-tRNA(Pro) + 8 Ser-tRNA(Ser) + 7 Thr-tRNA(Thr) + 7 Asp-tRNA(Asp) + 25 s_0428 + 14 s_0748 -> 802 H+ + 401 ADP + 802 phosphate + 401 GDP + 14 tRNA(Val), cytoplasmic + 11 tRNA(Ile), cytoplasmic + 12 tRNA(Leu), cytoplasmic + tRNA(Trp), cytoplasmic + 3 tRNA(Met), cytoplasmic + 5 tRNA(His), cytoplasmic + 5 tRNA(Tyr), cytoplasmic + 29 tRNA(Ala), cytoplasmic + 7 tRNA(Asn), cytoplasmic + 8 tRNA(Gln), cytoplasmic + 8 tRNA(Gly), cytoplasmic + 22 tRNA(Lys), cytoplasmic + 5 tRNA(Phe), cytoplasmic + 9 tRNA(Pro), cytoplasmic + 8 tRNA(Ser), cytoplasmic + 7 tRNA(Thr), cytoplasmic + 7 tRNA(Asp), cytoplasmic + 25 s_1583 + 14 s_1591 + KLMA 10701 peptide in the cytoplasm. r_KLMA_10701_peptide_translation, no gene assigned.
- 217 ATP + 434 H2O + 217 GTP + 5 Val-tRNA(Val) + 5 Ile-tRNA(Ile) + 10 Leu-tRNA(Leu) + Trp-tRNA(Trp) + 3 Met-tRNA(Met) + Tyr-tRNA(Tyr) + 27 Ala-tRNA(Ala) + Asn-tRNA(Asn) + Gln-tRNA(Gln) + 9 Gly-tRNA(Gly) + 8 Lys-tRNA(Lys) + 4 Phe-tRNA(Phe) + 2 Pro-tRNA(Pro) + 5 Ser-tRNA(Ser) + 3 Thr-tRNA(Thr) + 8 Asp-tRNA(Asp) + 15 s_0748 -> 434 H+ + 217 ADP + 434 phosphate + 217 GDP + 5 tRNA(Val), cytoplasmic + 5 tRNA(Ile), cytoplasmic + 10 tRNA(Leu), cytoplasmic + tRNA(Trp), cytoplasmic + 3 tRNA(Met), cytoplasmic + tRNA(Tyr), cytoplasmic + 27 tRNA(Ala), cytoplasmic + tRNA(Asn), cytoplasmic + tRNA(Gln), cytoplasmic + 9 tRNA(Gly), cytoplasmic + 8 tRNA(Lys), cytoplasmic + 4 tRNA(Phe), cytoplasmic + 2 tRNA(Pro), cytoplasmic + 5 tRNA(Ser), cytoplasmic + 3 tRNA(Thr), cytoplasmic + 8 tRNA(Asp), cytoplasmic + 15 s_1591 + KLMA 10702 peptide in the cytoplasm. r_KLMA_10702_peptide_translation, no gene assigned.
- 2291 ATP + 4582 H2O + 2291 GTP + 76 Val-tRNA(Val) + 93 Ile-tRNA(Ile) + 168 Leu-tRNA(Leu) + 12 Trp-tRNA(Trp) + 20 Met-tRNA(Met) + 17 Cys-tRNA(Cys) + 19 His-tRNA(His) + 33 Tyr-tRNA(Tyr) + 49 Ala-tRNA(Ala) + 65 Asn-tRNA(Asn) + 35 Gln-tRNA(Gln) + 21 Gly-tRNA(Gly) + 90 Lys-tRNA(Lys) + 63 Phe-tRNA(Phe) + 24 Pro-tRNA(Pro) + 123 Ser-tRNA(Ser) + 59 Thr-tRNA(Thr) + 71 Asp-tRNA(Asp) + 33 s_0428 + 74 s_0748 -> 4582 H+ + 2291 ADP + 4582 phosphate + 2291 GDP + 76 tRNA(Val), cytoplasmic + 93 tRNA(Ile), cytoplasmic + 168 tRNA(Leu), cytoplasmic + 12 tRNA(Trp), cytoplasmic + 20 tRNA(Met), cytoplasmic + 17 tRNA(Cys), cytoplasmic + 19 tRNA(His), cytoplasmic + 33 tRNA(Tyr), cytoplasmic + 49 tRNA(Ala), cytoplasmic + 65 tRNA(Asn), cytoplasmic + 35 tRNA(Gln), cytoplasmic + 21 tRNA(Gly), cytoplasmic + 90 tRNA(Lys), cytoplasmic + 63 tRNA(Phe), cytoplasmic + 24 tRNA(Pro), cytoplasmic + 123 tRNA(Ser), cytoplasmic + 59 tRNA(Thr), cytoplasmic + 71 tRNA(Asp), cytoplasmic + 33 s_1583 + 74 s_1591 + KLMA 10719 peptide in the cytoplasm. r_KLMA_10719_peptide_translation, no gene assigned.
- 255 ATP + 510 H2O + 255 GTP + 8 Val-tRNA(Val) + 12 Ile-tRNA(Ile) + 13 Leu-tRNA(Leu) + 4 Met-tRNA(Met) + 3 Cys-tRNA(Cys) + His-tRNA(His) + 2 Tyr-tRNA(Tyr) + 17 Ala-tRNA(Ala) + 6 Asn-tRNA(Asn) + 6 Gln-tRNA(Gln) + 4 Gly-tRNA(Gly) + 8 Lys-tRNA(Lys) + 3 Phe-tRNA(Phe) + 8 Pro-tRNA(Pro) + 9 Ser-tRNA(Ser) + 6 Thr-tRNA(Thr) + 6 Asp-tRNA(Asp) + 5 s_0428 + 6 s_0748 -> 510 H+ + 255 ADP + 510 phosphate + 255 GDP + 8 tRNA(Val), cytoplasmic + 12 tRNA(Ile), cytoplasmic + 13 tRNA(Leu), cytoplasmic + 4 tRNA(Met), cytoplasmic + 3 tRNA(Cys), cytoplasmic + tRNA(His), cytoplasmic + 2 tRNA(Tyr), cytoplasmic + 17 tRNA(Ala), cytoplasmic + 6 tRNA(Asn), cytoplasmic + 6 tRNA(Gln), cytoplasmic + 4 tRNA(Gly), cytoplasmic + 8 tRNA(Lys), cytoplasmic + 3 tRNA(Phe), cytoplasmic + 8 tRNA(Pro), cytoplasmic + 9 tRNA(Ser), cytoplasmic + 6 tRNA(Thr), cytoplasmic + 6 tRNA(Asp), cytoplasmic + 5 s_1583 + 6 s_1591 + KLMA 10721 peptide in the cytoplasm. r_KLMA_10721_peptide_translation, no gene assigned.
- 323 ATP + 646 H2O + 323 GTP + 17 Val-tRNA(Val) + 8 Ile-tRNA(Ile) + 8 Leu-tRNA(Leu) + 5 Met-tRNA(Met) + Cys-tRNA(Cys) + 6 His-tRNA(His) + 8 Tyr-tRNA(Tyr) + 10 Ala-tRNA(Ala) + 7 Asn-tRNA(Asn) + 8 Gln-tRNA(Gln) + 12 Gly-tRNA(Gly) + 19 Lys-tRNA(Lys) + 5 Phe-tRNA(Phe) + 7 Pro-tRNA(Pro) + 9 Ser-tRNA(Ser) + 8 Thr-tRNA(Thr) + 3 Asp-tRNA(Asp) + 12 s_0428 + 8 s_0748 -> 646 H+ + 323 ADP + 646 phosphate + 323 GDP + 17 tRNA(Val), cytoplasmic + 8 tRNA(Ile), cytoplasmic + 8 tRNA(Leu), cytoplasmic + 5 tRNA(Met), cytoplasmic + tRNA(Cys), cytoplasmic + 6 tRNA(His), cytoplasmic + 8 tRNA(Tyr), cytoplasmic + 10 tRNA(Ala), cytoplasmic + 7 tRNA(Asn), cytoplasmic + 8 tRNA(Gln), cytoplasmic + 12 tRNA(Gly), cytoplasmic + 19 tRNA(Lys), cytoplasmic + 5 tRNA(Phe), cytoplasmic + 7 tRNA(Pro), cytoplasmic + 9 tRNA(Ser), cytoplasmic + 8 tRNA(Thr), cytoplasmic + 3 tRNA(Asp), cytoplasmic + 12 s_1583 + 8 s_1591 + KLMA 10769 peptide in the cytoplasm. r_KLMA_10769_peptide_translation, no gene assigned.
- 475 ATP + 950 H2O + 475 GTP + 20 Val-tRNA(Val) + 12 Ile-tRNA(Ile) + 17 Leu-tRNA(Leu) + 4 Met-tRNA(Met) + 2 Cys-tRNA(Cys) + His-tRNA(His) + 7 Tyr-tRNA(Tyr) + 21 Ala-tRNA(Ala) + 8 Asn-tRNA(Asn) + 13 Gln-tRNA(Gln) + 18 Gly-tRNA(Gly) + 30 Lys-tRNA(Lys) + 6 Phe-tRNA(Phe) + 9 Pro-tRNA(Pro) + 5 Ser-tRNA(Ser) + 10 Thr-tRNA(Thr) + 11 Asp-tRNA(Asp) + 26 s_0428 + 17 s_0748 -> 950 H+ + 475 ADP + 950 phosphate + 475 GDP + 20 tRNA(Val), cytoplasmic + 12 tRNA(Ile), cytoplasmic + 17 tRNA(Leu), cytoplasmic + 4 tRNA(Met), cytoplasmic + 2 tRNA(Cys), cytoplasmic + tRNA(His), cytoplasmic + 7 tRNA(Tyr), cytoplasmic + 21 tRNA(Ala), cytoplasmic + 8 tRNA(Asn), cytoplasmic + 13 tRNA(Gln), cytoplasmic + 18 tRNA(Gly), cytoplasmic + 30 tRNA(Lys), cytoplasmic + 6 tRNA(Phe), cytoplasmic + 9 tRNA(Pro), cytoplasmic + 5 tRNA(Ser), cytoplasmic + 10 tRNA(Thr), cytoplasmic + 11 tRNA(Asp), cytoplasmic + 26 s_1583 + 17 s_1591 + KLMA 10786 peptide in the cytoplasm. r_KLMA_10786_peptide_translation, no gene assigned.
- 1289 ATP + 2578 H2O + 1289 GTP + 38 Val-tRNA(Val) + 37 Ile-tRNA(Ile) + 55 Leu-tRNA(Leu) + 3 Trp-tRNA(Trp) + 23 Met-tRNA(Met) + 6 Cys-tRNA(Cys) + 13 His-tRNA(His) + 21 Tyr-tRNA(Tyr) + 46 Ala-tRNA(Ala) + 29 Asn-tRNA(Asn) + 24 Gln-tRNA(Gln) + 32 Gly-tRNA(Gly) + 57 Lys-tRNA(Lys) + 23 Phe-tRNA(Phe) + 27 Pro-tRNA(Pro) + 30 Ser-tRNA(Ser) + 30 Thr-tRNA(Thr) + 47 Asp-tRNA(Asp) + 50 s_0428 + 53 s_0748 -> 2578 H+ + 1289 ADP + 2578 phosphate + 1289 GDP + 38 tRNA(Val), cytoplasmic + 37 tRNA(Ile), cytoplasmic + 55 tRNA(Leu), cytoplasmic + 3 tRNA(Trp), cytoplasmic + 23 tRNA(Met), cytoplasmic + 6 tRNA(Cys), cytoplasmic + 13 tRNA(His), cytoplasmic + 21 tRNA(Tyr), cytoplasmic + 46 tRNA(Ala), cytoplasmic + 29 tRNA(Asn), cytoplasmic + 24 tRNA(Gln), cytoplasmic + 32 tRNA(Gly), cytoplasmic + 57 tRNA(Lys), cytoplasmic + 23 tRNA(Phe), cytoplasmic + 27 tRNA(Pro), cytoplasmic + 30 tRNA(Ser), cytoplasmic + 30 tRNA(Thr), cytoplasmic + 47 tRNA(Asp), cytoplasmic + 50 s_1583 + 53 s_1591 + KLMA 10791 peptide in the cytoplasm. r_KLMA_10791_peptide_translation, no gene assigned.
- 841 ATP + 1682 H2O + 841 GTP + 16 Val-tRNA(Val) + 25 Ile-tRNA(Ile) + 46 Leu-tRNA(Leu) + 18 Met-tRNA(Met) + 2 Cys-tRNA(Cys) + 8 His-tRNA(His) + 7 Tyr-tRNA(Tyr) + 26 Ala-tRNA(Ala) + 26 Asn-tRNA(Asn) + 25 Gln-tRNA(Gln) + 21 Gly-tRNA(Gly) + 25 Lys-tRNA(Lys) + 19 Phe-tRNA(Phe) + 23 Pro-tRNA(Pro) + 31 Ser-tRNA(Ser) + 29 Thr-tRNA(Thr) + 28 Asp-tRNA(Asp) + 15 s_0428 + 30 s_0748 -> 1682 H+ + 841 ADP + 1682 phosphate + 841 GDP + 16 tRNA(Val), cytoplasmic + 25 tRNA(Ile), cytoplasmic + 46 tRNA(Leu), cytoplasmic + 18 tRNA(Met), cytoplasmic + 2 tRNA(Cys), cytoplasmic + 8 tRNA(His), cytoplasmic + 7 tRNA(Tyr), cytoplasmic + 26 tRNA(Ala), cytoplasmic + 26 tRNA(Asn), cytoplasmic + 25 tRNA(Gln), cytoplasmic + 21 tRNA(Gly), cytoplasmic + 25 tRNA(Lys), cytoplasmic + 19 tRNA(Phe), cytoplasmic + 23 tRNA(Pro), cytoplasmic + 31 tRNA(Ser), cytoplasmic + 29 tRNA(Thr), cytoplasmic + 28 tRNA(Asp), cytoplasmic + 15 s_1583 + 30 s_1591 + KLMA 20031 peptide in the cytoplasm. r_KLMA_20031_peptide_translation, no gene assigned.
- 247 ATP + 494 H2O + 247 GTP + 7 Val-tRNA(Val) + 3 Ile-tRNA(Ile) + 9 Leu-tRNA(Leu) + 2 Trp-tRNA(Trp) + 3 Met-tRNA(Met) + His-tRNA(His) + Tyr-tRNA(Tyr) + 10 Ala-tRNA(Ala) + 3 Asn-tRNA(Asn) + 4 Gln-tRNA(Gln) + 3 Gly-tRNA(Gly) + 26 Lys-tRNA(Lys) + Phe-tRNA(Phe) + 2 Pro-tRNA(Pro) + 9 Ser-tRNA(Ser) + 3 Thr-tRNA(Thr) + 2 Asp-tRNA(Asp) + 15 s_0428 + 19 s_0748 -> 494 H+ + 247 ADP + 494 phosphate + 247 GDP + 7 tRNA(Val), cytoplasmic + 3 tRNA(Ile), cytoplasmic + 9 tRNA(Leu), cytoplasmic + 2 tRNA(Trp), cytoplasmic + 3 tRNA(Met), cytoplasmic + tRNA(His), cytoplasmic + tRNA(Tyr), cytoplasmic + 10 tRNA(Ala), cytoplasmic + 3 tRNA(Asn), cytoplasmic + 4 tRNA(Gln), cytoplasmic + 3 tRNA(Gly), cytoplasmic + 26 tRNA(Lys), cytoplasmic + tRNA(Phe), cytoplasmic + 2 tRNA(Pro), cytoplasmic + 9 tRNA(Ser), cytoplasmic + 3 tRNA(Thr), cytoplasmic + 2 tRNA(Asp), cytoplasmic + 15 s_1583 + 19 s_1591 + KLMA 20051 peptide in the cytoplasm. r_KLMA_20051_peptide_translation, no gene assigned.
- 239 ATP + 478 H2O + 239 GTP + 12 Val-tRNA(Val) + 7 Ile-tRNA(Ile) + 14 Leu-tRNA(Leu) + 3 Met-tRNA(Met) + 7 Tyr-tRNA(Tyr) + 12 Ala-tRNA(Ala) + 5 Asn-tRNA(Asn) + 5 Gln-tRNA(Gln) + 9 Gly-tRNA(Gly) + 12 Lys-tRNA(Lys) + 4 Phe-tRNA(Phe) + 2 Pro-tRNA(Pro) + 8 Ser-tRNA(Ser) + 6 Thr-tRNA(Thr) + 3 Asp-tRNA(Asp) + 4 s_0428 + 6 s_0748 -> 478 H+ + 239 ADP + 478 phosphate + 239 GDP + 12 tRNA(Val), cytoplasmic + 7 tRNA(Ile), cytoplasmic + 14 tRNA(Leu), cytoplasmic + 3 tRNA(Met), cytoplasmic + 7 tRNA(Tyr), cytoplasmic + 12 tRNA(Ala), cytoplasmic + 5 tRNA(Asn), cytoplasmic + 5 tRNA(Gln), cytoplasmic + 9 tRNA(Gly), cytoplasmic + 12 tRNA(Lys), cytoplasmic + 4 tRNA(Phe), cytoplasmic + 2 tRNA(Pro), cytoplasmic + 8 tRNA(Ser), cytoplasmic + 6 tRNA(Thr), cytoplasmic + 3 tRNA(Asp), cytoplasmic + 4 s_1583 + 6 s_1591 + KLMA 20053 peptide in the cytoplasm. r_KLMA_20053_peptide_translation, no gene assigned.
- 313 ATP + 626 H2O + 313 GTP + 9 Val-tRNA(Val) + 7 Ile-tRNA(Ile) + 7 Leu-tRNA(Leu) + Trp-tRNA(Trp) + 2 Met-tRNA(Met) + 3 His-tRNA(His) + 2 Tyr-tRNA(Tyr) + 22 Ala-tRNA(Ala) + Asn-tRNA(Asn) + 9 Gln-tRNA(Gln) + 8 Gly-tRNA(Gly) + 28 Lys-tRNA(Lys) + 6 Phe-tRNA(Phe) + 3 Pro-tRNA(Pro) + 13 Ser-tRNA(Ser) + 5 Thr-tRNA(Thr) + 3 Asp-tRNA(Asp) + 17 s_0428 + 10 s_0748 -> 626 H+ + 313 ADP + 626 phosphate + 313 GDP + 9 tRNA(Val), cytoplasmic + 7 tRNA(Ile), cytoplasmic + 7 tRNA(Leu), cytoplasmic + tRNA(Trp), cytoplasmic + 2 tRNA(Met), cytoplasmic + 3 tRNA(His), cytoplasmic + 2 tRNA(Tyr), cytoplasmic + 22 tRNA(Ala), cytoplasmic + tRNA(Asn), cytoplasmic + 9 tRNA(Gln), cytoplasmic + 8 tRNA(Gly), cytoplasmic + 28 tRNA(Lys), cytoplasmic + 6 tRNA(Phe), cytoplasmic + 3 tRNA(Pro), cytoplasmic + 13 tRNA(Ser), cytoplasmic + 5 tRNA(Thr), cytoplasmic + 3 tRNA(Asp), cytoplasmic + 17 s_1583 + 10 s_1591 + KLMA 20054 peptide in the cytoplasm. r_KLMA_20054_peptide_translation, no gene assigned.
- 2013 ATP + 4026 H2O + 2013 GTP + 63 Val-tRNA(Val) + 54 Ile-tRNA(Ile) + 115 Leu-tRNA(Leu) + 5 Trp-tRNA(Trp) + 27 Met-tRNA(Met) + 10 Cys-tRNA(Cys) + 24 His-tRNA(His) + 32 Tyr-tRNA(Tyr) + 78 Ala-tRNA(Ala) + 40 Asn-tRNA(Asn) + 33 Gln-tRNA(Gln) + 67 Gly-tRNA(Gly) + 65 Lys-tRNA(Lys) + 26 Phe-tRNA(Phe) + 36 Pro-tRNA(Pro) + 79 Ser-tRNA(Ser) + 56 Thr-tRNA(Thr) + 78 Asp-tRNA(Asp) + 21 s_0428 + 97 s_0748 -> 4026 H+ + 2013 ADP + 4026 phosphate + 2013 GDP + 63 tRNA(Val), cytoplasmic + 54 tRNA(Ile), cytoplasmic + 115 tRNA(Leu), cytoplasmic + 5 tRNA(Trp), cytoplasmic + 27 tRNA(Met), cytoplasmic + 10 tRNA(Cys), cytoplasmic + 24 tRNA(His), cytoplasmic + 32 tRNA(Tyr), cytoplasmic + 78 tRNA(Ala), cytoplasmic + 40 tRNA(Asn), cytoplasmic + 33 tRNA(Gln), cytoplasmic + 67 tRNA(Gly), cytoplasmic + 65 tRNA(Lys), cytoplasmic + 26 tRNA(Phe), cytoplasmic + 36 tRNA(Pro), cytoplasmic + 79 tRNA(Ser), cytoplasmic + 56 tRNA(Thr), cytoplasmic + 78 tRNA(Asp), cytoplasmic + 21 s_1583 + 97 s_1591 + KLMA 20084 peptide in the cytoplasm. r_KLMA_20084_peptide_translation, no gene assigned.
- 167 ATP + 334 H2O + 167 GTP + 7 Val-tRNA(Val) + Ile-tRNA(Ile) + 9 Leu-tRNA(Leu) + 2 Met-tRNA(Met) + 5 Cys-tRNA(Cys) + 4 His-tRNA(His) + 6 Ala-tRNA(Ala) + Asn-tRNA(Asn) + 3 Gln-tRNA(Gln) + 4 Gly-tRNA(Gly) + 7 Lys-tRNA(Lys) + 3 Phe-tRNA(Phe) + 4 Pro-tRNA(Pro) + 8 Ser-tRNA(Ser) + 10 Thr-tRNA(Thr) + 2 Asp-tRNA(Asp) + 4 s_0428 + 3 s_0748 -> 334 H+ + 167 ADP + 334 phosphate + 167 GDP + 7 tRNA(Val), cytoplasmic + tRNA(Ile), cytoplasmic + 9 tRNA(Leu), cytoplasmic + 2 tRNA(Met), cytoplasmic + 5 tRNA(Cys), cytoplasmic + 4 tRNA(His), cytoplasmic + 6 tRNA(Ala), cytoplasmic + tRNA(Asn), cytoplasmic + 3 tRNA(Gln), cytoplasmic + 4 tRNA(Gly), cytoplasmic + 7 tRNA(Lys), cytoplasmic + 3 tRNA(Phe), cytoplasmic + 4 tRNA(Pro), cytoplasmic + 8 tRNA(Ser), cytoplasmic + 10 tRNA(Thr), cytoplasmic + 2 tRNA(Asp), cytoplasmic + 4 s_1583 + 3 s_1591 + KLMA 20091 peptide in the cytoplasm. r_KLMA_20091_peptide_translation, no gene assigned.
- 433 ATP + 866 H2O + 433 GTP + 16 Val-tRNA(Val) + 17 Ile-tRNA(Ile) + 13 Leu-tRNA(Leu) + 2 Trp-tRNA(Trp) + 6 Met-tRNA(Met) + 4 Cys-tRNA(Cys) + 4 His-tRNA(His) + 13 Tyr-tRNA(Tyr) + 16 Ala-tRNA(Ala) + 9 Asn-tRNA(Asn) + 6 Gln-tRNA(Gln) + 21 Gly-tRNA(Gly) + 16 Lys-tRNA(Lys) + 5 Phe-tRNA(Phe) + 3 Pro-tRNA(Pro) + 17 Ser-tRNA(Ser) + 16 Thr-tRNA(Thr) + 12 Asp-tRNA(Asp) + 6 s_0428 + 14 s_0748 -> 866 H+ + 433 ADP + 866 phosphate + 433 GDP + 16 tRNA(Val), cytoplasmic + 17 tRNA(Ile), cytoplasmic + 13 tRNA(Leu), cytoplasmic + 2 tRNA(Trp), cytoplasmic + 6 tRNA(Met), cytoplasmic + 4 tRNA(Cys), cytoplasmic + 4 tRNA(His), cytoplasmic + 13 tRNA(Tyr), cytoplasmic + 16 tRNA(Ala), cytoplasmic + 9 tRNA(Asn), cytoplasmic + 6 tRNA(Gln), cytoplasmic + 21 tRNA(Gly), cytoplasmic + 16 tRNA(Lys), cytoplasmic + 5 tRNA(Phe), cytoplasmic + 3 tRNA(Pro), cytoplasmic + 17 tRNA(Ser), cytoplasmic + 16 tRNA(Thr), cytoplasmic + 12 tRNA(Asp), cytoplasmic + 6 s_1583 + 14 s_1591 + KLMA 20112 peptide in the cytoplasm. r_KLMA_20112_peptide_translation, no gene assigned.
- 1655 ATP + 3310 H2O + 1655 GTP + 68 Val-tRNA(Val) + 46 Ile-tRNA(Ile) + 84 Leu-tRNA(Leu) + 14 Trp-tRNA(Trp) + 15 Met-tRNA(Met) + 12 Cys-tRNA(Cys) + 18 His-tRNA(His) + 25 Tyr-tRNA(Tyr) + 56 Ala-tRNA(Ala) + 33 Asn-tRNA(Asn) + 32 Gln-tRNA(Gln) + 51 Gly-tRNA(Gly) + 48 Lys-tRNA(Lys) + 29 Phe-tRNA(Phe) + 27 Pro-tRNA(Pro) + 57 Ser-tRNA(Ser) + 55 Thr-tRNA(Thr) + 59 Asp-tRNA(Asp) + 35 s_0428 + 63 s_0748 -> 3310 H+ + 1655 ADP + 3310 phosphate + 1655 GDP + 68 tRNA(Val), cytoplasmic + 46 tRNA(Ile), cytoplasmic + 84 tRNA(Leu), cytoplasmic + 14 tRNA(Trp), cytoplasmic + 15 tRNA(Met), cytoplasmic + 12 tRNA(Cys), cytoplasmic + 18 tRNA(His), cytoplasmic + 25 tRNA(Tyr), cytoplasmic + 56 tRNA(Ala), cytoplasmic + 33 tRNA(Asn), cytoplasmic + 32 tRNA(Gln), cytoplasmic + 51 tRNA(Gly), cytoplasmic + 48 tRNA(Lys), cytoplasmic + 29 tRNA(Phe), cytoplasmic + 27 tRNA(Pro), cytoplasmic + 57 tRNA(Ser), cytoplasmic + 55 tRNA(Thr), cytoplasmic + 59 tRNA(Asp), cytoplasmic + 35 s_1583 + 63 s_1591 + KLMA 20126 peptide in the cytoplasm. r_KLMA_20126_peptide_translation, no gene assigned.
- 393 ATP + 786 H2O + 393 GTP + 16 Val-tRNA(Val) + 3 Ile-tRNA(Ile) + 17 Leu-tRNA(Leu) + 9 Met-tRNA(Met) + 2 His-tRNA(His) + 2 Tyr-tRNA(Tyr) + 10 Ala-tRNA(Ala) + 8 Asn-tRNA(Asn) + 13 Gln-tRNA(Gln) + 15 Gly-tRNA(Gly) + 17 Lys-tRNA(Lys) + 4 Phe-tRNA(Phe) + 2 Pro-tRNA(Pro) + 21 Ser-tRNA(Ser) + 10 Thr-tRNA(Thr) + 22 Asp-tRNA(Asp) + 9 s_0428 + 16 s_0748 -> 786 H+ + 393 ADP + 786 phosphate + 393 GDP + 16 tRNA(Val), cytoplasmic + 3 tRNA(Ile), cytoplasmic + 17 tRNA(Leu), cytoplasmic + 9 tRNA(Met), cytoplasmic + 2 tRNA(His), cytoplasmic + 2 tRNA(Tyr), cytoplasmic + 10 tRNA(Ala), cytoplasmic + 8 tRNA(Asn), cytoplasmic + 13 tRNA(Gln), cytoplasmic + 15 tRNA(Gly), cytoplasmic + 17 tRNA(Lys), cytoplasmic + 4 tRNA(Phe), cytoplasmic + 2 tRNA(Pro), cytoplasmic + 21 tRNA(Ser), cytoplasmic + 10 tRNA(Thr), cytoplasmic + 22 tRNA(Asp), cytoplasmic + 9 s_1583 + 16 s_1591 + KLMA 20128 peptide in the cytoplasm. r_KLMA_20128_peptide_translation, no gene assigned.
- 1475 ATP + 2950 H2O + 1475 GTP + 42 Val-tRNA(Val) + 35 Ile-tRNA(Ile) + 79 Leu-tRNA(Leu) + 5 Trp-tRNA(Trp) + 15 Met-tRNA(Met) + 12 Cys-tRNA(Cys) + 24 His-tRNA(His) + 14 Tyr-tRNA(Tyr) + 53 Ala-tRNA(Ala) + 30 Asn-tRNA(Asn) + 32 Gln-tRNA(Gln) + 49 Gly-tRNA(Gly) + 60 Lys-tRNA(Lys) + 29 Phe-tRNA(Phe) + 30 Pro-tRNA(Pro) + 46 Ser-tRNA(Ser) + 51 Thr-tRNA(Thr) + 40 Asp-tRNA(Asp) + 42 s_0428 + 49 s_0748 -> 2950 H+ + 1475 ADP + 2950 phosphate + 1475 GDP + 42 tRNA(Val), cytoplasmic + 35 tRNA(Ile), cytoplasmic + 79 tRNA(Leu), cytoplasmic + 5 tRNA(Trp), cytoplasmic + 15 tRNA(Met), cytoplasmic + 12 tRNA(Cys), cytoplasmic + 24 tRNA(His), cytoplasmic + 14 tRNA(Tyr), cytoplasmic + 53 tRNA(Ala), cytoplasmic + 30 tRNA(Asn), cytoplasmic + 32 tRNA(Gln), cytoplasmic + 49 tRNA(Gly), cytoplasmic + 60 tRNA(Lys), cytoplasmic + 29 tRNA(Phe), cytoplasmic + 30 tRNA(Pro), cytoplasmic + 46 tRNA(Ser), cytoplasmic + 51 tRNA(Thr), cytoplasmic + 40 tRNA(Asp), cytoplasmic + 42 s_1583 + 49 s_1591 + KLMA 20139 peptide in the cytoplasm. r_KLMA_20139_peptide_translation, no gene assigned.
- 1043 ATP + 2086 H2O + 1043 GTP + 45 Val-tRNA(Val) + 24 Ile-tRNA(Ile) + 48 Leu-tRNA(Leu) + 7 Trp-tRNA(Trp) + 10 Met-tRNA(Met) + 6 Cys-tRNA(Cys) + 14 His-tRNA(His) + 15 Tyr-tRNA(Tyr) + 32 Ala-tRNA(Ala) + 23 Asn-tRNA(Asn) + 24 Gln-tRNA(Gln) + 24 Gly-tRNA(Gly) + 38 Lys-tRNA(Lys) + 20 Phe-tRNA(Phe) + 25 Pro-tRNA(Pro) + 48 Ser-tRNA(Ser) + 33 Thr-tRNA(Thr) + 32 Asp-tRNA(Asp) + 28 s_0428 + 25 s_0748 -> 2086 H+ + 1043 ADP + 2086 phosphate + 1043 GDP + 45 tRNA(Val), cytoplasmic + 24 tRNA(Ile), cytoplasmic + 48 tRNA(Leu), cytoplasmic + 7 tRNA(Trp), cytoplasmic + 10 tRNA(Met), cytoplasmic + 6 tRNA(Cys), cytoplasmic + 14 tRNA(His), cytoplasmic + 15 tRNA(Tyr), cytoplasmic + 32 tRNA(Ala), cytoplasmic + 23 tRNA(Asn), cytoplasmic + 24 tRNA(Gln), cytoplasmic + 24 tRNA(Gly), cytoplasmic + 38 tRNA(Lys), cytoplasmic + 20 tRNA(Phe), cytoplasmic + 25 tRNA(Pro), cytoplasmic + 48 tRNA(Ser), cytoplasmic + 33 tRNA(Thr), cytoplasmic + 32 tRNA(Asp), cytoplasmic + 28 s_1583 + 25 s_1591 + KLMA 20147 peptide in the cytoplasm. r_KLMA_20147_peptide_translation, no gene assigned.
- 503 ATP + 1006 H2O + 503 GTP + 19 Val-tRNA(Val) + 3 Ile-tRNA(Ile) + 20 Leu-tRNA(Leu) + Trp-tRNA(Trp) + 10 Met-tRNA(Met) + 7 His-tRNA(His) + 8 Tyr-tRNA(Tyr) + 10 Ala-tRNA(Ala) + 7 Asn-tRNA(Asn) + 14 Gln-tRNA(Gln) + 14 Gly-tRNA(Gly) + 37 Lys-tRNA(Lys) + 7 Phe-tRNA(Phe) + 2 Pro-tRNA(Pro) + 20 Ser-tRNA(Ser) + 9 Thr-tRNA(Thr) + 12 Asp-tRNA(Asp) + 24 s_0428 + 27 s_0748 -> 1006 H+ + 503 ADP + 1006 phosphate + 503 GDP + 19 tRNA(Val), cytoplasmic + 3 tRNA(Ile), cytoplasmic + 20 tRNA(Leu), cytoplasmic + tRNA(Trp), cytoplasmic + 10 tRNA(Met), cytoplasmic + 7 tRNA(His), cytoplasmic + 8 tRNA(Tyr), cytoplasmic + 10 tRNA(Ala), cytoplasmic + 7 tRNA(Asn), cytoplasmic + 14 tRNA(Gln), cytoplasmic + 14 tRNA(Gly), cytoplasmic + 37 tRNA(Lys), cytoplasmic + 7 tRNA(Phe), cytoplasmic + 2 tRNA(Pro), cytoplasmic + 20 tRNA(Ser), cytoplasmic + 9 tRNA(Thr), cytoplasmic + 12 tRNA(Asp), cytoplasmic + 24 s_1583 + 27 s_1591 + KLMA 20159 peptide in the cytoplasm. r_KLMA_20159_peptide_translation, no gene assigned.
- 1145 ATP + 2290 H2O + 1145 GTP + 44 Val-tRNA(Val) + 38 Ile-tRNA(Ile) + 61 Leu-tRNA(Leu) + 6 Trp-tRNA(Trp) + 11 Met-tRNA(Met) + 13 Cys-tRNA(Cys) + 13 His-tRNA(His) + 11 Tyr-tRNA(Tyr) + 40 Ala-tRNA(Ala) + 31 Asn-tRNA(Asn) + 24 Gln-tRNA(Gln) + 29 Gly-tRNA(Gly) + 44 Lys-tRNA(Lys) + 18 Phe-tRNA(Phe) + 27 Pro-tRNA(Pro) + 41 Ser-tRNA(Ser) + 34 Thr-tRNA(Thr) + 33 Asp-tRNA(Asp) + 22 s_0428 + 32 s_0748 -> 2290 H+ + 1145 ADP + 2290 phosphate + 1145 GDP + 44 tRNA(Val), cytoplasmic + 38 tRNA(Ile), cytoplasmic + 61 tRNA(Leu), cytoplasmic + 6 tRNA(Trp), cytoplasmic + 11 tRNA(Met), cytoplasmic + 13 tRNA(Cys), cytoplasmic + 13 tRNA(His), cytoplasmic + 11 tRNA(Tyr), cytoplasmic + 40 tRNA(Ala), cytoplasmic + 31 tRNA(Asn), cytoplasmic + 24 tRNA(Gln), cytoplasmic + 29 tRNA(Gly), cytoplasmic + 44 tRNA(Lys), cytoplasmic + 18 tRNA(Phe), cytoplasmic + 27 tRNA(Pro), cytoplasmic + 41 tRNA(Ser), cytoplasmic + 34 tRNA(Thr), cytoplasmic + 33 tRNA(Asp), cytoplasmic + 22 s_1583 + 32 s_1591 + KLMA 20173 peptide in the cytoplasm. r_KLMA_20173_peptide_translation, no gene assigned.
- 891 ATP + 1782 H2O + 891 GTP + 31 Val-tRNA(Val) + 15 Ile-tRNA(Ile) + 40 Leu-tRNA(Leu) + 5 Trp-tRNA(Trp) + 5 Met-tRNA(Met) + 8 His-tRNA(His) + 9 Tyr-tRNA(Tyr) + 21 Ala-tRNA(Ala) + 16 Asn-tRNA(Asn) + 17 Gln-tRNA(Gln) + 17 Gly-tRNA(Gly) + 77 Lys-tRNA(Lys) + 4 Phe-tRNA(Phe) + 14 Pro-tRNA(Pro) + 39 Ser-tRNA(Ser) + 28 Thr-tRNA(Thr) + 24 Asp-tRNA(Asp) + 21 s_0428 + 54 s_0748 -> 1782 H+ + 891 ADP + 1782 phosphate + 891 GDP + 31 tRNA(Val), cytoplasmic + 15 tRNA(Ile), cytoplasmic + 40 tRNA(Leu), cytoplasmic + 5 tRNA(Trp), cytoplasmic + 5 tRNA(Met), cytoplasmic + 8 tRNA(His), cytoplasmic + 9 tRNA(Tyr), cytoplasmic + 21 tRNA(Ala), cytoplasmic + 16 tRNA(Asn), cytoplasmic + 17 tRNA(Gln), cytoplasmic + 17 tRNA(Gly), cytoplasmic + 77 tRNA(Lys), cytoplasmic + 4 tRNA(Phe), cytoplasmic + 14 tRNA(Pro), cytoplasmic + 39 tRNA(Ser), cytoplasmic + 28 tRNA(Thr), cytoplasmic + 24 tRNA(Asp), cytoplasmic + 21 s_1583 + 54 s_1591 + KLMA 20192 peptide in the cytoplasm. r_KLMA_20192_peptide_translation, no gene assigned.
- 867 ATP + 1734 H2O + 867 GTP + 34 Val-tRNA(Val) + 19 Ile-tRNA(Ile) + 52 Leu-tRNA(Leu) + 5 Trp-tRNA(Trp) + 8 Met-tRNA(Met) + 4 Cys-tRNA(Cys) + 4 His-tRNA(His) + 13 Tyr-tRNA(Tyr) + 27 Ala-tRNA(Ala) + 12 Asn-tRNA(Asn) + 15 Gln-tRNA(Gln) + 27 Gly-tRNA(Gly) + 56 Lys-tRNA(Lys) + 18 Phe-tRNA(Phe) + 9 Pro-tRNA(Pro) + 32 Ser-tRNA(Ser) + 19 Thr-tRNA(Thr) + 30 Asp-tRNA(Asp) + 16 s_0428 + 33 s_0748 -> 1734 H+ + 867 ADP + 1734 phosphate + 867 GDP + 34 tRNA(Val), cytoplasmic + 19 tRNA(Ile), cytoplasmic + 52 tRNA(Leu), cytoplasmic + 5 tRNA(Trp), cytoplasmic + 8 tRNA(Met), cytoplasmic + 4 tRNA(Cys), cytoplasmic + 4 tRNA(His), cytoplasmic + 13 tRNA(Tyr), cytoplasmic + 27 tRNA(Ala), cytoplasmic + 12 tRNA(Asn), cytoplasmic + 15 tRNA(Gln), cytoplasmic + 27 tRNA(Gly), cytoplasmic + 56 tRNA(Lys), cytoplasmic + 18 tRNA(Phe), cytoplasmic + 9 tRNA(Pro), cytoplasmic + 32 tRNA(Ser), cytoplasmic + 19 tRNA(Thr), cytoplasmic + 30 tRNA(Asp), cytoplasmic + 16 s_1583 + 33 s_1591 + KLMA 20233 peptide in the cytoplasm. r_KLMA_20233_peptide_translation, no gene assigned.
- 517 ATP + 1034 H2O + 517 GTP + 23 Val-tRNA(Val) + 16 Ile-tRNA(Ile) + 20 Leu-tRNA(Leu) + 3 Trp-tRNA(Trp) + 4 Met-tRNA(Met) + Cys-tRNA(Cys) + 3 His-tRNA(His) + 5 Tyr-tRNA(Tyr) + 22 Ala-tRNA(Ala) + 7 Asn-tRNA(Asn) + 11 Gln-tRNA(Gln) + 32 Gly-tRNA(Gly) + 20 Lys-tRNA(Lys) + 7 Phe-tRNA(Phe) + 15 Pro-tRNA(Pro) + 18 Ser-tRNA(Ser) + 16 Thr-tRNA(Thr) + 7 Asp-tRNA(Asp) + 18 s_0428 + 10 s_0748 -> 1034 H+ + 517 ADP + 1034 phosphate + 517 GDP + 23 tRNA(Val), cytoplasmic + 16 tRNA(Ile), cytoplasmic + 20 tRNA(Leu), cytoplasmic + 3 tRNA(Trp), cytoplasmic + 4 tRNA(Met), cytoplasmic + tRNA(Cys), cytoplasmic + 3 tRNA(His), cytoplasmic + 5 tRNA(Tyr), cytoplasmic + 22 tRNA(Ala), cytoplasmic + 7 tRNA(Asn), cytoplasmic + 11 tRNA(Gln), cytoplasmic + 32 tRNA(Gly), cytoplasmic + 20 tRNA(Lys), cytoplasmic + 7 tRNA(Phe), cytoplasmic + 15 tRNA(Pro), cytoplasmic + 18 tRNA(Ser), cytoplasmic + 16 tRNA(Thr), cytoplasmic + 7 tRNA(Asp), cytoplasmic + 18 s_1583 + 10 s_1591 + KLMA 20268 peptide in the cytoplasm. r_KLMA_20268_peptide_translation, no gene assigned.
- 581 ATP + 1162 H2O + 581 GTP + 17 Val-tRNA(Val) + 25 Ile-tRNA(Ile) + 17 Leu-tRNA(Leu) + 3 Trp-tRNA(Trp) + 9 Met-tRNA(Met) + 4 Cys-tRNA(Cys) + 10 His-tRNA(His) + 8 Tyr-tRNA(Tyr) + 16 Ala-tRNA(Ala) + 17 Asn-tRNA(Asn) + 13 Gln-tRNA(Gln) + 13 Gly-tRNA(Gly) + 28 Lys-tRNA(Lys) + 6 Phe-tRNA(Phe) + 7 Pro-tRNA(Pro) + 22 Ser-tRNA(Ser) + 17 Thr-tRNA(Thr) + 19 Asp-tRNA(Asp) + 11 s_0428 + 28 s_0748 -> 1162 H+ + 581 ADP + 1162 phosphate + 581 GDP + 17 tRNA(Val), cytoplasmic + 25 tRNA(Ile), cytoplasmic + 17 tRNA(Leu), cytoplasmic + 3 tRNA(Trp), cytoplasmic + 9 tRNA(Met), cytoplasmic + 4 tRNA(Cys), cytoplasmic + 10 tRNA(His), cytoplasmic + 8 tRNA(Tyr), cytoplasmic + 16 tRNA(Ala), cytoplasmic + 17 tRNA(Asn), cytoplasmic + 13 tRNA(Gln), cytoplasmic + 13 tRNA(Gly), cytoplasmic + 28 tRNA(Lys), cytoplasmic + 6 tRNA(Phe), cytoplasmic + 7 tRNA(Pro), cytoplasmic + 22 tRNA(Ser), cytoplasmic + 17 tRNA(Thr), cytoplasmic + 19 tRNA(Asp), cytoplasmic + 11 s_1583 + 28 s_1591 + KLMA 20302 peptide in the cytoplasm. r_KLMA_20302_peptide_translation, no gene assigned.
- 347 ATP + 694 H2O + 347 GTP + 19 Val-tRNA(Val) + 7 Ile-tRNA(Ile) + 12 Leu-tRNA(Leu) + 2 Trp-tRNA(Trp) + 5 Met-tRNA(Met) + 7 His-tRNA(His) + 10 Tyr-tRNA(Tyr) + 10 Ala-tRNA(Ala) + 6 Asn-tRNA(Asn) + 6 Gln-tRNA(Gln) + 5 Gly-tRNA(Gly) + 18 Lys-tRNA(Lys) + 8 Phe-tRNA(Phe) + 8 Pro-tRNA(Pro) + 9 Ser-tRNA(Ser) + 9 Thr-tRNA(Thr) + 6 Asp-tRNA(Asp) + 17 s_0428 + 9 s_0748 -> 694 H+ + 347 ADP + 694 phosphate + 347 GDP + 19 tRNA(Val), cytoplasmic + 7 tRNA(Ile), cytoplasmic + 12 tRNA(Leu), cytoplasmic + 2 tRNA(Trp), cytoplasmic + 5 tRNA(Met), cytoplasmic + 7 tRNA(His), cytoplasmic + 10 tRNA(Tyr), cytoplasmic + 10 tRNA(Ala), cytoplasmic + 6 tRNA(Asn), cytoplasmic + 6 tRNA(Gln), cytoplasmic + 5 tRNA(Gly), cytoplasmic + 18 tRNA(Lys), cytoplasmic + 8 tRNA(Phe), cytoplasmic + 8 tRNA(Pro), cytoplasmic + 9 tRNA(Ser), cytoplasmic + 9 tRNA(Thr), cytoplasmic + 6 tRNA(Asp), cytoplasmic + 17 s_1583 + 9 s_1591 + KLMA 20318 peptide in the cytoplasm. r_KLMA_20318_peptide_translation, no gene assigned.
- 1029 ATP + 2058 H2O + 1029 GTP + 30 Val-tRNA(Val) + 26 Ile-tRNA(Ile) + 52 Leu-tRNA(Leu) + 2 Trp-tRNA(Trp) + 10 Met-tRNA(Met) + 4 Cys-tRNA(Cys) + 7 His-tRNA(His) + 14 Tyr-tRNA(Tyr) + 58 Ala-tRNA(Ala) + 15 Asn-tRNA(Asn) + 9 Gln-tRNA(Gln) + 20 Gly-tRNA(Gly) + 73 Lys-tRNA(Lys) + 8 Phe-tRNA(Phe) + 10 Pro-tRNA(Pro) + 41 Ser-tRNA(Ser) + 25 Thr-tRNA(Thr) + 33 Asp-tRNA(Asp) + 21 s_0428 + 56 s_0748 -> 2058 H+ + 1029 ADP + 2058 phosphate + 1029 GDP + 30 tRNA(Val), cytoplasmic + 26 tRNA(Ile), cytoplasmic + 52 tRNA(Leu), cytoplasmic + 2 tRNA(Trp), cytoplasmic + 10 tRNA(Met), cytoplasmic + 4 tRNA(Cys), cytoplasmic + 7 tRNA(His), cytoplasmic + 14 tRNA(Tyr), cytoplasmic + 58 tRNA(Ala), cytoplasmic + 15 tRNA(Asn), cytoplasmic + 9 tRNA(Gln), cytoplasmic + 20 tRNA(Gly), cytoplasmic + 73 tRNA(Lys), cytoplasmic + 8 tRNA(Phe), cytoplasmic + 10 tRNA(Pro), cytoplasmic + 41 tRNA(Ser), cytoplasmic + 25 tRNA(Thr), cytoplasmic + 33 tRNA(Asp), cytoplasmic + 21 s_1583 + 56 s_1591 + KLMA 20320 peptide in the cytoplasm. r_KLMA_20320_peptide_translation, no gene assigned.
- 351 ATP + 702 H2O + 351 GTP + 13 Val-tRNA(Val) + 12 Ile-tRNA(Ile) + 11 Leu-tRNA(Leu) + Trp-tRNA(Trp) + 5 Met-tRNA(Met) + Cys-tRNA(Cys) + 4 His-tRNA(His) + 6 Tyr-tRNA(Tyr) + 9 Ala-tRNA(Ala) + 7 Asn-tRNA(Asn) + 7 Gln-tRNA(Gln) + 16 Gly-tRNA(Gly) + 16 Lys-tRNA(Lys) + 6 Phe-tRNA(Phe) + 5 Pro-tRNA(Pro) + 11 Ser-tRNA(Ser) + 9 Thr-tRNA(Thr) + 7 Asp-tRNA(Asp) + 17 s_0428 + 12 s_0748 -> 702 H+ + 351 ADP + 702 phosphate + 351 GDP + 13 tRNA(Val), cytoplasmic + 12 tRNA(Ile), cytoplasmic + 11 tRNA(Leu), cytoplasmic + tRNA(Trp), cytoplasmic + 5 tRNA(Met), cytoplasmic + tRNA(Cys), cytoplasmic + 4 tRNA(His), cytoplasmic + 6 tRNA(Tyr), cytoplasmic + 9 tRNA(Ala), cytoplasmic + 7 tRNA(Asn), cytoplasmic + 7 tRNA(Gln), cytoplasmic + 16 tRNA(Gly), cytoplasmic + 16 tRNA(Lys), cytoplasmic + 6 tRNA(Phe), cytoplasmic + 5 tRNA(Pro), cytoplasmic + 11 tRNA(Ser), cytoplasmic + 9 tRNA(Thr), cytoplasmic + 7 tRNA(Asp), cytoplasmic + 17 s_1583 + 12 s_1591 + KLMA 20339 peptide in the cytoplasm. r_KLMA_20339_peptide_translation, no gene assigned.
- 571 ATP + 1142 H2O + 571 GTP + 18 Val-tRNA(Val) + 15 Ile-tRNA(Ile) + 24 Leu-tRNA(Leu) + 6 Trp-tRNA(Trp) + 6 Met-tRNA(Met) + 5 Cys-tRNA(Cys) + 7 His-tRNA(His) + 11 Tyr-tRNA(Tyr) + 25 Ala-tRNA(Ala) + 11 Asn-tRNA(Asn) + 14 Gln-tRNA(Gln) + 25 Gly-tRNA(Gly) + 16 Lys-tRNA(Lys) + 13 Phe-tRNA(Phe) + 7 Pro-tRNA(Pro) + 22 Ser-tRNA(Ser) + 18 Thr-tRNA(Thr) + 17 Asp-tRNA(Asp) + 9 s_0428 + 16 s_0748 -> 1142 H+ + 571 ADP + 1142 phosphate + 571 GDP + 18 tRNA(Val), cytoplasmic + 15 tRNA(Ile), cytoplasmic + 24 tRNA(Leu), cytoplasmic + 6 tRNA(Trp), cytoplasmic + 6 tRNA(Met), cytoplasmic + 5 tRNA(Cys), cytoplasmic + 7 tRNA(His), cytoplasmic + 11 tRNA(Tyr), cytoplasmic + 25 tRNA(Ala), cytoplasmic + 11 tRNA(Asn), cytoplasmic + 14 tRNA(Gln), cytoplasmic + 25 tRNA(Gly), cytoplasmic + 16 tRNA(Lys), cytoplasmic + 13 tRNA(Phe), cytoplasmic + 7 tRNA(Pro), cytoplasmic + 22 tRNA(Ser), cytoplasmic + 18 tRNA(Thr), cytoplasmic + 17 tRNA(Asp), cytoplasmic + 9 s_1583 + 16 s_1591 + KLMA 20340 peptide in the cytoplasm. r_KLMA_20340_peptide_translation, no gene assigned.
- 217 ATP + 434 H2O + 217 GTP + 7 Val-tRNA(Val) + 2 Ile-tRNA(Ile) + 11 Leu-tRNA(Leu) + 3 Met-tRNA(Met) + 2 Tyr-tRNA(Tyr) + 22 Ala-tRNA(Ala) + 4 Asn-tRNA(Asn) + 9 Gly-tRNA(Gly) + 6 Lys-tRNA(Lys) + 2 Phe-tRNA(Phe) + 2 Pro-tRNA(Pro) + 14 Ser-tRNA(Ser) + 2 Thr-tRNA(Thr) + 5 Asp-tRNA(Asp) + 17 s_0748 -> 434 H+ + 217 ADP + 434 phosphate + 217 GDP + 7 tRNA(Val), cytoplasmic + 2 tRNA(Ile), cytoplasmic + 11 tRNA(Leu), cytoplasmic + 3 tRNA(Met), cytoplasmic + 2 tRNA(Tyr), cytoplasmic + 22 tRNA(Ala), cytoplasmic + 4 tRNA(Asn), cytoplasmic + 9 tRNA(Gly), cytoplasmic + 6 tRNA(Lys), cytoplasmic + 2 tRNA(Phe), cytoplasmic + 2 tRNA(Pro), cytoplasmic + 14 tRNA(Ser), cytoplasmic + 2 tRNA(Thr), cytoplasmic + 5 tRNA(Asp), cytoplasmic + 17 s_1591 + KLMA 20355 peptide in the cytoplasm. r_KLMA_20355_peptide_translation, no gene assigned.
- 287 ATP + 574 H2O + 287 GTP + 13 Val-tRNA(Val) + 6 Ile-tRNA(Ile) + 11 Leu-tRNA(Leu) + 7 Met-tRNA(Met) + 3 His-tRNA(His) + 5 Tyr-tRNA(Tyr) + 13 Ala-tRNA(Ala) + 5 Asn-tRNA(Asn) + Gln-tRNA(Gln) + 10 Gly-tRNA(Gly) + 12 Lys-tRNA(Lys) + 6 Phe-tRNA(Phe) + 10 Pro-tRNA(Pro) + 7 Ser-tRNA(Ser) + 7 Thr-tRNA(Thr) + Asp-tRNA(Asp) + 14 s_0428 + 12 s_0748 -> 574 H+ + 287 ADP + 574 phosphate + 287 GDP + 13 tRNA(Val), cytoplasmic + 6 tRNA(Ile), cytoplasmic + 11 tRNA(Leu), cytoplasmic + 7 tRNA(Met), cytoplasmic + 3 tRNA(His), cytoplasmic + 5 tRNA(Tyr), cytoplasmic + 13 tRNA(Ala), cytoplasmic + 5 tRNA(Asn), cytoplasmic + tRNA(Gln), cytoplasmic + 10 tRNA(Gly), cytoplasmic + 12 tRNA(Lys), cytoplasmic + 6 tRNA(Phe), cytoplasmic + 10 tRNA(Pro), cytoplasmic + 7 tRNA(Ser), cytoplasmic + 7 tRNA(Thr), cytoplasmic + tRNA(Asp), cytoplasmic + 14 s_1583 + 12 s_1591 + KLMA 20356 peptide in the cytoplasm. r_KLMA_20356_peptide_translation, no gene assigned.
- 899 ATP + 1798 H2O + 899 GTP + 30 Val-tRNA(Val) + 18 Ile-tRNA(Ile) + 34 Leu-tRNA(Leu) + Trp-tRNA(Trp) + 5 Met-tRNA(Met) + 3 Cys-tRNA(Cys) + 10 His-tRNA(His) + 8 Tyr-tRNA(Tyr) + 34 Ala-tRNA(Ala) + 19 Asn-tRNA(Asn) + 13 Gln-tRNA(Gln) + 21 Gly-tRNA(Gly) + 61 Lys-tRNA(Lys) + 16 Phe-tRNA(Phe) + 15 Pro-tRNA(Pro) + 35 Ser-tRNA(Ser) + 23 Thr-tRNA(Thr) + 25 Asp-tRNA(Asp) + 25 s_0428 + 53 s_0748 -> 1798 H+ + 899 ADP + 1798 phosphate + 899 GDP + 30 tRNA(Val), cytoplasmic + 18 tRNA(Ile), cytoplasmic + 34 tRNA(Leu), cytoplasmic + tRNA(Trp), cytoplasmic + 5 tRNA(Met), cytoplasmic + 3 tRNA(Cys), cytoplasmic + 10 tRNA(His), cytoplasmic + 8 tRNA(Tyr), cytoplasmic + 34 tRNA(Ala), cytoplasmic + 19 tRNA(Asn), cytoplasmic + 13 tRNA(Gln), cytoplasmic + 21 tRNA(Gly), cytoplasmic + 61 tRNA(Lys), cytoplasmic + 16 tRNA(Phe), cytoplasmic + 15 tRNA(Pro), cytoplasmic + 35 tRNA(Ser), cytoplasmic + 23 tRNA(Thr), cytoplasmic + 25 tRNA(Asp), cytoplasmic + 25 s_1583 + 53 s_1591 + KLMA 20359 peptide in the cytoplasm. r_KLMA_20359_peptide_translation, no gene assigned.
- 1949 ATP + 3898 H2O + 1949 GTP + 56 Val-tRNA(Val) + 46 Ile-tRNA(Ile) + 86 Leu-tRNA(Leu) + 12 Trp-tRNA(Trp) + 27 Met-tRNA(Met) + 11 Cys-tRNA(Cys) + 22 His-tRNA(His) + 44 Tyr-tRNA(Tyr) + 51 Ala-tRNA(Ala) + 78 Asn-tRNA(Asn) + 39 Gln-tRNA(Gln) + 48 Gly-tRNA(Gly) + 71 Lys-tRNA(Lys) + 45 Phe-tRNA(Phe) + 57 Pro-tRNA(Pro) + 60 Ser-tRNA(Ser) + 32 Thr-tRNA(Thr) + 56 Asp-tRNA(Asp) + 50 s_0428 + 83 s_0748 -> 3898 H+ + 1949 ADP + 3898 phosphate + 1949 GDP + 56 tRNA(Val), cytoplasmic + 46 tRNA(Ile), cytoplasmic + 86 tRNA(Leu), cytoplasmic + 12 tRNA(Trp), cytoplasmic + 27 tRNA(Met), cytoplasmic + 11 tRNA(Cys), cytoplasmic + 22 tRNA(His), cytoplasmic + 44 tRNA(Tyr), cytoplasmic + 51 tRNA(Ala), cytoplasmic + 78 tRNA(Asn), cytoplasmic + 39 tRNA(Gln), cytoplasmic + 48 tRNA(Gly), cytoplasmic + 71 tRNA(Lys), cytoplasmic + 45 tRNA(Phe), cytoplasmic + 57 tRNA(Pro), cytoplasmic + 60 tRNA(Ser), cytoplasmic + 32 tRNA(Thr), cytoplasmic + 56 tRNA(Asp), cytoplasmic + 50 s_1583 + 83 s_1591 + KLMA 20373 peptide in the cytoplasm. r_KLMA_20373_peptide_translation, no gene assigned.
- 1289 ATP + 2578 H2O + 1289 GTP + 40 Val-tRNA(Val) + 44 Ile-tRNA(Ile) + 72 Leu-tRNA(Leu) + 3 Trp-tRNA(Trp) + 11 Met-tRNA(Met) + 5 Cys-tRNA(Cys) + 11 His-tRNA(His) + 13 Tyr-tRNA(Tyr) + 28 Ala-tRNA(Ala) + 46 Asn-tRNA(Asn) + 31 Gln-tRNA(Gln) + 16 Gly-tRNA(Gly) + 51 Lys-tRNA(Lys) + 20 Phe-tRNA(Phe) + 21 Pro-tRNA(Pro) + 77 Ser-tRNA(Ser) + 41 Thr-tRNA(Thr) + 47 Asp-tRNA(Asp) + 23 s_0428 + 44 s_0748 -> 2578 H+ + 1289 ADP + 2578 phosphate + 1289 GDP + 40 tRNA(Val), cytoplasmic + 44 tRNA(Ile), cytoplasmic + 72 tRNA(Leu), cytoplasmic + 3 tRNA(Trp), cytoplasmic + 11 tRNA(Met), cytoplasmic + 5 tRNA(Cys), cytoplasmic + 11 tRNA(His), cytoplasmic + 13 tRNA(Tyr), cytoplasmic + 28 tRNA(Ala), cytoplasmic + 46 tRNA(Asn), cytoplasmic + 31 tRNA(Gln), cytoplasmic + 16 tRNA(Gly), cytoplasmic + 51 tRNA(Lys), cytoplasmic + 20 tRNA(Phe), cytoplasmic + 21 tRNA(Pro), cytoplasmic + 77 tRNA(Ser), cytoplasmic + 41 tRNA(Thr), cytoplasmic + 47 tRNA(Asp), cytoplasmic + 23 s_1583 + 44 s_1591 + KLMA 20398 peptide in the cytoplasm. r_KLMA_20398_peptide_translation, no gene assigned.
- 301 ATP + 602 H2O + 301 GTP + 13 Val-tRNA(Val) + 5 Ile-tRNA(Ile) + 12 Leu-tRNA(Leu) + 2 Trp-tRNA(Trp) + 4 Met-tRNA(Met) + 10 His-tRNA(His) + 5 Tyr-tRNA(Tyr) + 13 Ala-tRNA(Ala) + 2 Asn-tRNA(Asn) + 2 Gln-tRNA(Gln) + 18 Gly-tRNA(Gly) + 19 Lys-tRNA(Lys) + 4 Phe-tRNA(Phe) + 8 Pro-tRNA(Pro) + 6 Ser-tRNA(Ser) + 6 Thr-tRNA(Thr) + 3 Asp-tRNA(Asp) + 11 s_0428 + 7 s_0748 -> 602 H+ + 301 ADP + 602 phosphate + 301 GDP + 13 tRNA(Val), cytoplasmic + 5 tRNA(Ile), cytoplasmic + 12 tRNA(Leu), cytoplasmic + 2 tRNA(Trp), cytoplasmic + 4 tRNA(Met), cytoplasmic + 10 tRNA(His), cytoplasmic + 5 tRNA(Tyr), cytoplasmic + 13 tRNA(Ala), cytoplasmic + 2 tRNA(Asn), cytoplasmic + 2 tRNA(Gln), cytoplasmic + 18 tRNA(Gly), cytoplasmic + 19 tRNA(Lys), cytoplasmic + 4 tRNA(Phe), cytoplasmic + 8 tRNA(Pro), cytoplasmic + 6 tRNA(Ser), cytoplasmic + 6 tRNA(Thr), cytoplasmic + 3 tRNA(Asp), cytoplasmic + 11 s_1583 + 7 s_1591 + KLMA 20403 peptide in the cytoplasm. r_KLMA_20403_peptide_translation, no gene assigned.